Lactobacillus_SEED_model (SystemsBioinformatics/pub-data): Glycine, serine and threonine metabolism
Organism: an organism or community that the file does not name
22 reactions and 34 genes.
The model file names no subsystems; reactions are grouped by the subsystem or pathway that their identifiers have in BiGG, VMH, KEGG or MetaCyc, so a group may be only a fragment of its pathway.

1. ATP L aspartate 4 phosphotransferase (R_rxn00337_c0), EC 2.7.2.4
   ATP + L-Aspartate <-> ADP + 4-Phospho-L-aspartate  (cytosol_0)
   Genes: (NC_004567.2_prot_YP_004888923.1_825 or NC_004567.2_prot_YP_004890021.1_1908) or NC_004567.2_prot_YP_004888534.1_438
   Note: PROTEIN_ASSOCIATION:((NC_004567.2_prot_YP_004888923.1_825 or NC_004567.2_prot_YP_004890021.1_1908) or NC_004567.2_prot_YP_004888534.1_438)

2. L Aspartate 4 semialdehyde NADP plus oxidoreductase phosphorylating (R_rxn01643_c0), EC 1.2.1.11
   H+ + NADPH + 4-Phospho-L-aspartate -> Phosphate + NADP + L-Aspartate4-semialdehyde  (cytosol_0)
   Genes: (NC_004567.2_prot_YP_004890238.1_2124 or NC_004567.2_prot_YP_004889214.1_1110) or (NC_004567.2_prot_YP_004889214.1_1110 or NC_004567.2_prot_YP_004890238.1_2124)
   Note: PROTEIN_ASSOCIATION:((NC_004567.2_prot_YP_004890238.1_2124 or NC_004567.2_prot_YP_004889214.1_1110) or (NC_004567.2_prot_YP_004889214.1_1110 or NC_004567.2_prot_YP_004890238.1_2124))

3. L Homoserine NAD plus oxidoreductase (R_rxn01301_c0), EC 1.1.1.3
   NAD + L-Homoserine <-> H+ + NADH + L-Aspartate4-semialdehyde  (cytosol_0)
   Genes: (NC_004567.2_prot_YP_004890210.1_2097 or NC_004567.2_prot_YP_004888571.1_475) or (NC_004567.2_prot_YP_004888571.1_475 or NC_004567.2_prot_YP_004890210.1_2097)
   Note: PROTEIN_ASSOCIATION:((NC_004567.2_prot_YP_004890210.1_2097 or NC_004567.2_prot_YP_004888571.1_475) or (NC_004567.2_prot_YP_004888571.1_475 or NC_004567.2_prot_YP_004890210.1_2097))

4. L homoserine NADP plus oxidoreductase (R_rxn01302_c0), EC 1.1.1.3
   NADP + L-Homoserine <-> H+ + NADPH + L-Aspartate4-semialdehyde  (cytosol_0)
   Genes: (NC_004567.2_prot_YP_004888571.1_475 or NC_004567.2_prot_YP_004890210.1_2097) or (NC_004567.2_prot_YP_004890210.1_2097 or NC_004567.2_prot_YP_004888571.1_475)
   Note: PROTEIN_ASSOCIATION:((NC_004567.2_prot_YP_004888571.1_475 or NC_004567.2_prot_YP_004890210.1_2097) or (NC_004567.2_prot_YP_004890210.1_2097 or NC_004567.2_prot_YP_004888571.1_475))

5. ATP R glycerate 3 phosphotransferase (R_rxn01102_c0), EC 2.7.1.31
   ATP + Glycerate <-> H+ + ADP + 3-Phosphoglycerate  (cytosol_0)
   Genes: (NC_004567.2_prot_YP_004889994.1_1882 or NC_004567.2_prot_YP_004890791.1_2661) or NC_004567.2_prot_YP_004888827.1_729
   Note: PROTEIN_ASSOCIATION:((NC_004567.2_prot_YP_004889994.1_1882 or NC_004567.2_prot_YP_004890791.1_2661) or NC_004567.2_prot_YP_004888827.1_729)

6. 3 Phospho D glycerate NAD plus 2 oxidoreductase (R_rxn01101_c0), EC 1.1.1.95
   NAD + 3-Phosphoglycerate <-> H+ + NADH + 3-Phosphonooxypyruvate  (cytosol_0)
   Genes: NC_004567.2_prot_YP_004890410.1_2295 or NC_004567.2_prot_YP_004888255.1_162
   Note: PROTEIN_ASSOCIATION:(NC_004567.2_prot_YP_004890410.1_2295 or NC_004567.2_prot_YP_004888255.1_162)

7. 3 Phosphoserine 2 oxoglutarate aminotransferase (R_rxn02914_c0), EC 2.6.1.52
   2-Oxoglutarate + phosphoserine <-> L-Glutamate + 3-Phosphonooxypyruvate  (cytosol_0)
   Genes: NC_004567.2_prot_YP_004888256.1_163
   Note: PROTEIN_ASSOCIATION:NC_004567.2_prot_YP_004888256.1_163

8. D Glycerate NADP plus 2 oxidoreductase (R_rxn01013_c0), EC 1.1.1.79, 1.1.1.81
   NADP + Glycerate <-> H+ + NADPH + Hydroxypyruvate  (cytosol_0)
   Genes: NC_004567.2_prot_YP_004888759.1_663 or NC_004567.2_prot_YP_004888759.1_663
   Note: PROTEIN_ASSOCIATION:(NC_004567.2_prot_YP_004888759.1_663 or NC_004567.2_prot_YP_004888759.1_663)

9. D Glycerate NAD plus 2 oxidoreductase (R_rxn01011_c0), EC 1.1.1.26, 1.1.1.29, 1.1.1.81
   NAD + Glycerate <-> H+ + NADH + Hydroxypyruvate  (cytosol_0)
   Genes: NC_004567.2_prot_YP_004888759.1_663 or NC_004567.2_prot_YP_004888759.1_663 or NC_004567.2_prot_YP_004888759.1_663
   Note: PROTEIN_ASSOCIATION:(NC_004567.2_prot_YP_004888759.1_663 or NC_004567.2_prot_YP_004888759.1_663 or NC_004567.2_prot_YP_004888759.1_663)

10. ATP L homoserine O phosphotransferase (R_rxn01300_c0), EC 2.7.1.39
   ATP + L-Homoserine <-> H+ + ADP + O-Phospho-L-homoserine  (cytosol_0)
   Genes: NC_004567.2_prot_YP_004888572.1_476
   Note: PROTEIN_ASSOCIATION:NC_004567.2_prot_YP_004888572.1_476

11. O phospho L homoserine phosphate lyase adding waterL threonine forming (R_rxn01069_c0), EC 4.2.3.1, 4.2.99.2
   H2O + O-Phospho-L-homoserine -> Phosphate + L-Threonine  (cytosol_0)
   Genes: NC_004567.2_prot_YP_004890382.1_2267
   Note: PROTEIN_ASSOCIATION:NC_004567.2_prot_YP_004890382.1_2267

12. L Arginine glycine amidinotransferase (R_rxn00404_c0), EC 2.1.4.1
   Glycine + L-Arginine <-> Ornithine + Glycocyamine  (cytosol_0)
   Genes: NC_004567.2_prot_YP_004891089.1_2951 or NC_004567.2_prot_YP_004891017.1_2880 or NC_004567.2_prot_YP_004890261.1_2146
   Note: PROTEIN_ASSOCIATION:(NC_004567.2_prot_YP_004891089.1_2951 or NC_004567.2_prot_YP_004891017.1_2880 or NC_004567.2_prot_YP_004890261.1_2146)

13. R08558 (R_rxn12191_c0), EC 1.1.1.-, 1.1.1.1
   NADP + Choline <-> H+ + NADPH + Betaine aldehyde  (cytosol_0)
   Genes: NC_004567.2_prot_YP_004890618.1_2496 or NC_004567.2_prot_YP_004888365.1_272 or NC_004567.2_prot_YP_004890476.1_2362 or NC_004567.2_prot_YP_004891130.1_2992 or NC_004567.2_prot_YP_004889483.1_1378
   Note: PROTEIN_ASSOCIATION:(NC_004567.2_prot_YP_004890618.1_2496 or NC_004567.2_prot_YP_004888365.1_272 or NC_004567.2_prot_YP_004890476.1_2362 or NC_004567.2_prot_YP_004891130.1_2992 or NC_004567.2_prot_YP_004889483.1_1378)

14. R08557 (R_rxn10770_c0), EC 1.1.1.1
   NAD + Choline <-> H+ + NADH + Betaine aldehyde  (cytosol_0)
   Genes: NC_004567.2_prot_YP_004888365.1_272 or NC_004567.2_prot_YP_004889483.1_1378 or NC_004567.2_prot_YP_004890476.1_2362 or NC_004567.2_prot_YP_004891130.1_2992 or NC_004567.2_prot_YP_004890618.1_2496
   Note: PROTEIN_ASSOCIATION:(NC_004567.2_prot_YP_004888365.1_272 or NC_004567.2_prot_YP_004889483.1_1378 or NC_004567.2_prot_YP_004890476.1_2362 or NC_004567.2_prot_YP_004891130.1_2992 or NC_004567.2_prot_YP_004890618.1_2496)

15. L cystathionine cysteine lyase deaminating 2 oxobutanoate forming (R_rxn00742_c0), EC 4.4.1.1
   H2O + Cystathionine -> L-Cysteine + NH3 + 2-Oxobutyrate  (cytosol_0)
   Genes: NC_004567.2_prot_YP_004888298.1_205
   Note: PROTEIN_ASSOCIATION:NC_004567.2_prot_YP_004888298.1_205

16. L serine hydro lyase adding hydrogen sulfide L cysteine forming (R_rxn05909_c0), EC 4.2.1.22
   H+ + L-Serine + H2S <-> H2O + L-Cysteine  (cytosol_0)
   Genes: NC_004567.2_prot_YP_004888299.1_206
   Note: PROTEIN_ASSOCIATION:NC_004567.2_prot_YP_004888299.1_206

17. D serine ammonia lyase (R_rxn00166_c0), EC 4.3.1.18
   D-Serine -> Pyruvate + NH3  (cytosol_0)
   Genes: NC_004567.2_prot_YP_004890398.1_2283
   Note: PROTEIN_ASSOCIATION:NC_004567.2_prot_YP_004890398.1_2283

18. L serine ammonia lyase (R_rxn00165_c0), EC 4.2.1.13, 4.3.1.17, 4.3.1.19
   L-Serine -> Pyruvate + NH3  (cytosol_0)
   Genes: NC_004567.2_prot_YP_004888513.1_417 and NC_004567.2_prot_YP_004888512.1_416
   Note: PROTEIN_ASSOCIATION:(NC_004567.2_prot_YP_004888513.1_417 and NC_004567.2_prot_YP_004888512.1_416)

19. dihydrolipoylprotein NAD plus oxidoreductase (R_rxn06493_c0), EC 1.8.1.4
   NAD + Dihydrolipolprotein <-> H+ + NADH + Lipoylprotein  (cytosol_0)
   Genes: (NC_004567.2_prot_YP_004888343.1_250 and unknown genes and NC_004567.2_prot_YP_004888343.1_250 and unknown gene)
   Note: PROTEIN_ASSOCIATION:((NC_004567.2_prot_YP_004888343.1_250 and Unknown) or (Unknown and NC_004567.2_prot_YP_004888343.1_250 and Unknown))

20. 5 10 Methylenetetrahydrofolate glycine hydroxymethyltransferase (R_rxn00692_c0), EC 2.1.2.1
   Glycine + H2O + 5-10-Methylenetetrahydrofolate <-> L-Serine + Tetrahydrofolate  (cytosol_0)
   Genes: NC_004567.2_prot_YP_004890075.1_1963
   Note: PROTEIN_ASSOCIATION:NC_004567.2_prot_YP_004890075.1_1963

21. L serine hydro lyase adding 1 C indol 3 ylglycerol 3 phosphate L tryptophan and glyceraldehyde 3 phosphate forming (R_rxn01964_c0), EC 4.2.1.20
   L-Serine + Indoleglycerol phosphate -> H2O + Glyceraldehyde3-phosphate + L-Tryptophan  (cytosol_0)
   Genes: NC_004567.2_prot_YP_004889476.1_1371 and NC_004567.2_prot_YP_004889477.1_1372
   Note: PROTEIN_ASSOCIATION:(NC_004567.2_prot_YP_004889476.1_1371 and NC_004567.2_prot_YP_004889477.1_1372)

22. S aminomethyldihydrolipoylprotein 6S tetrahydrofolate aminomethyltransferase ammonia forming (R_rxn06600_c0), EC 2.1.2.10
   Tetrahydrofolate + S-Aminomethyldihydrolipoylprotein -> NH3 + 5-10-Methylenetetrahydrofolate + Dihydrolipolprotein  (cytosol_0)
   Genes: (NC_004567.2_prot_YP_004888343.1_250 and unknown gene) or NC_004567.2_prot_YP_004890350.1_2235
   Note: PROTEIN_ASSOCIATION:((NC_004567.2_prot_YP_004888343.1_250 and Unknown) or NC_004567.2_prot_YP_004890350.1_2235)

Genes: NC_004567.2_prot_YP_004888513.1_417, NC_004567.2_prot_YP_004888512.1_416, NC_004567.2_prot_YP_004888343.1_250, NC_004567.2_prot_YP_004888923.1_825, NC_004567.2_prot_YP_004890021.1_1908, NC_004567.2_prot_YP_004888534.1_438, NC_004567.2_prot_YP_004889994.1_1882, NC_004567.2_prot_YP_004890791.1_2661, NC_004567.2_prot_YP_004888827.1_729, NC_004567.2_prot_YP_004890075.1_1963, NC_004567.2_prot_YP_004890210.1_2097, NC_004567.2_prot_YP_004888571.1_475, NC_004567.2_prot_YP_004890238.1_2124, NC_004567.2_prot_YP_004889214.1_1110, NC_004567.2_prot_YP_004888759.1_663, NC_004567.2_prot_YP_004888572.1_476, NC_004567.2_prot_YP_004891089.1_2951, NC_004567.2_prot_YP_004891017.1_2880, NC_004567.2_prot_YP_004890261.1_2146, NC_004567.2_prot_YP_004890618.1_2496, NC_004567.2_prot_YP_004888365.1_272, NC_004567.2_prot_YP_004890476.1_2362, NC_004567.2_prot_YP_004891130.1_2992, NC_004567.2_prot_YP_004889483.1_1378, NC_004567.2_prot_YP_004890382.1_2267, NC_004567.2_prot_YP_004888299.1_206, NC_004567.2_prot_YP_004890410.1_2295, NC_004567.2_prot_YP_004888255.1_162, NC_004567.2_prot_YP_004890350.1_2235, NC_004567.2_prot_YP_004888298.1_205, NC_004567.2_prot_YP_004890398.1_2283, NC_004567.2_prot_YP_004889476.1_1371, NC_004567.2_prot_YP_004889477.1_1372, NC_004567.2_prot_YP_004888256.1_163